One subsystem of Arnold2014_WT_cold_Loopless (HAHerrmann/FluxSamplingCol0Fum2), a genome-scale metabolic model of Arabidopsis thaliana: 8 reactions.

reaction | equation | compartment | EC | gene rule | PMID
Import Pi | 3 H2O, water [cytosol] + 3 Adenosine triphosphate [cytosol] → 3 Adenosine diphosphate [cytosol] + 2 H+, proton [chloroplast] + 3 Orthophosphate [cytosol] + Orthophosphate [chloroplast] | several | - | - | - Closed in the default model.
Import NO3 | 2 H2O, water + 2 Adenosine triphosphate → 2 Adenosine diphosphate + Nitrate + 2 Orthophosphate + 2 H+, proton | cytosol | - | - | -
Import SO4 | 3 H2O, water + 3 Adenosine triphosphate → 3 Adenosine diphosphate + 3 Orthophosphate + Sulfate + 3 H+, proton | cytosol | - | - | - Closed in the default model.
Boundary reactions, chloroplast, leaves the system: Photon.
Boundary reactions, cytosol, leaves the system: CO2, carbon dioxide; H2O, water; Ammonia.
Boundary reactions, cytosol, closed by default: Hydrogen sulfide.

Subsystem: import